Pathway: Carbapenem biosynthesis - Salmonella enterica subsp. enterica serovar Newport SL254
KEGG pathway see00332
Organism: Salmonella enterica subsp. enterica serovar Newport SL254 (Prokaryotes > Bacteria > Enterobacteria > Salmonella)
Projected from a reference pathway through KEGG orthologs, so not all of it need apply to this organism.
Class: Metabolism > Biosynthesis of other secondary metabolites

[Reactions]
  L-Glutamate => L-Glutamyl 5-phosphate. ATP + L-Glutamate <=> ADP + L-Glutamyl 5-phosphate (R00239, EC 2.7.2.11). Catalysed by glutamate 5-kinase: proB (SNSL254_A0362).
  L-Glutamyl 5-phosphate => L-Glutamate 5-semialdehyde. L-Glutamate 5-semialdehyde + Orthophosphate + NADP+ <=> L-Glutamyl 5-phosphate + NADPH + H+ (R03313, EC 1.2.1.41). Catalysed by glutamate-5-semialdehyde dehydrogenase: proA (SNSL254_A0363).
